M2_S150.asm1 (Gibbons-Lab/2023_cdiff_venturelli): Glycolysis / Gluconeogenesis
Organism: an organism or community that the file does not name
29 reactions and 39 genes.
The model file names no subsystems; reactions are grouped by the subsystem or pathway that their identifiers have in BiGG, VMH, KEGG or MetaCyc, so a group may be only a fragment of its pathway.

reaction | equation | compartment | EC | gene rule | PMID
6-phospho-beta-glucosidase | H2O + Salicin 6-phosphate <=> 2-(Hydroxymethyl)phenol + D-Glucose 6-phosphate | cytosol | 3.2.1.86 | M2_S150_k141_16_231 | -
Glucose-6-phosphate phosphatase | D-Glucose 6-phosphate + H2O => D-Glucose + Phosphate | cytosol | 3.1.3.58, 3.1.3.9 | M2_S150_k141_83_23 | -
GalMr_2 | Alpha D-glucose <=> D-Glucose | cytosol | - | M2_S150_k141_129_25 | -
Hexokinase (D-glucose:ATP) | ATP + D-Glucose => ADP + D-Glucose 6-phosphate + H+ | cytosol | 2.7.1.1, 2.7.1.2 | M2_S150_k141_114_260 or M2_S150_k141_114_489 | -
Glucose-6-phosphate isomerase | D-Glucose 6-phosphate <=> D-Fructose 6-phosphate | cytosol | 5.3.1.9 | M2_S150_k141_29_108 | -
Phosphofructokinase | ATP + D-Fructose 6-phosphate => ADP + D-Fructose 1,6-bisphosphate + H+ | cytosol | 2.7.1.11 | M2_S150_k141_29_184 or M2_S150_k141_34_121 | -
Fructose-bisphosphate aldolase | D-Fructose 1,6-bisphosphate <=> Dihydroxyacetone phosphate + Glyceraldehyde 3-phosphate | cytosol | 4.1.2.13 | M2_S150_k141_109_131 or M2_S150_k141_34_93 | -
Triose-phosphate isomerase | Dihydroxyacetone phosphate <=> Glyceraldehyde 3-phosphate | cytosol | 5.3.1.1 | M2_S150_k141_34_12 | -
Glyceraldehyde-3-phosphate dehydrogenase | Glyceraldehyde 3-phosphate + NAD+ + Phosphate <=> 3-Phospho-D-glyceroyl phosphate + H+ + NADH | cytosol | 1.2.1.12, 1.2.1.59 | M2_S150_k141_34_10 or M2_S150_k141_92_55 | -
Glyceraldehyde-3-phosphate dehydrogenase (NAD(P)+) (phosphorylating) | 3-Phospho-D-glyceroyl phosphate + H+ + NADPH => Glyceraldehyde 3-phosphate + NADP+ + Phosphate | cytosol | 1.2.1.13, 1.2.1.59 | M2_S150_k141_34_10 or M2_S150_k141_92_55 | -
GD3P2 | Glyceraldehyde 3-phosphate + H2O + NADP+ => 3-Phospho-D-glycerate + 2 H+ + NADPH | cytosol | - | M2_S150_k141_11_27 | -
Phosphoglycerate kinase | 3-Phospho-D-glycerate + ATP <=> 3-Phospho-D-glyceroyl phosphate + ADP | cytosol | 2.7.2.3 | M2_S150_k141_34_11 | -
Phosphoglycerate mutase | D-Glycerate 2-phosphate <=> 3-Phospho-D-glycerate | cytosol | 5.4.2.1, 5.4.2.11, 5.4.2.12 | M2_S150_k141_34_13 or M2_S150_k141_92_103 | -
Fructose-bisphosphatase | D-Fructose 1,6-bisphosphate + H2O => D-Fructose 6-phosphate + Phosphate | cytosol | 3.1.3.11 | M2_S150_k141_114_365 or M2_S150_k141_71_134 | -
Glucose-6-phosphateisomerase,glycosome | Alpha-D-glucose 6 phosphate <=> D-Fructose 6-phosphate | cytosol | - | M2_S150_k141_29_108 | -
Enolase | D-Glycerate 2-phosphate <=> H2O + Phosphoenolpyruvate | cytosol | 4.2.1.11 | M2_S150_k141_34_14 | -
Pyruvate kinase | ADP + H+ + Phosphoenolpyruvate => ATP + Pyruvate | cytosol | 2.7.1.40 | M2_S150_k141_29_183 | -
L-lactate dehydrogenase | L-Lactate + NAD+ <=> H+ + NADH + Pyruvate | cytosol | 1.1.1.27 | M2_S150_k141_114_563 or M2_S150_k141_71_212 | -
Pyruvate dehydrogenase | CoA + NAD+ + Pyruvate => Acetyl-CoA + CO2 + NADH | cytosol | 1.2.1.51, 1.2.4.1, 1.8.1.4, 2.3.1.12 | M2_S150_k141_100_86 and M2_S150_k141_105_5 and M2_S150_k141_105_6 | -
Pyruvate-ferredoxin oxidoreductase | CoA + 2 Oxidized ferredoxin + Pyruvate => Acetyl-CoA + CO2 + 2 Reduced ferredoxin + H+ | cytosol | 1.2.7.1, 1.2.7.11 | M2_S150_k141_114_39 and M2_S150_k141_114_528 and M2_S150_k141_114_529 and M2_S150_k141_75_205 | -
Phosphoenolpyruvate synthase | ATP + H2O + Pyruvate => AMP + 2 H+ + Phosphoenolpyruvate + Phosphate | cytosol | 2.7.9.2 | M2_S150_k141_11_25 | -
Glucose-1-phosphatase | D-Glucose 1-phosphate + H2O => D-Glucose + Phosphate | cytosol | 3.1.3.10 | M2_S150_k141_114_365 | -
Glycine-cleavage complex | Dihydrolipolprotein H2S2X + NAD+ => H+ + Lipoylprotein S2X + NADH | cytosol | 1.8.1.4 | M2_S150_k141_100_86 and M2_S150_k141_105_8 | -
Glucose-1-phosphate adenylyltransferase | ATP + D-Glucose 1-phosphate + H+ => ADPglucose + Diphosphate | cytosol | 2.7.7.27 | M2_S150_k141_130_75 or M2_S150_k141_130_76 | -
Glucokinase/hexokinase (glc-A) | ATP + Alpha D-glucose => ADP + Alpha-D-glucose 6 phosphate + H+ | cytosol | - | M2_S150_k141_114_260 or M2_S150_k141_114_489 | -
Phosphoglucomutase | D-Glucose 1-phosphate <=> Alpha-D-glucose 6 phosphate | cytosol | 5.4.2.2, 5.4.2.5 | M2_S150_k141_114_406 or M2_S150_k141_121_156 or M2_S150_k141_83_7 | -
OBFOX | 2-Oxobutanoate + CoA + Oxidized ferredoxin => CO2 + Reduced ferredoxin + H+ + Propanoyl-CoA | cytosol | - | M2_S150_k141_114_35 | -
1,4-alpha-glucan branching enzyme (glycogen -> bglycogen) | Glycogen C6H10O5 => Branching glycogen | cytosol | 2.4.1.18 | M2_S150_k141_114_193 | -
Glycogen debranching enzyme (bglycogen -> glycogen) | Branching glycogen => Glycogen C6H10O5 | cytosol | 2.4.1.18 | - | -